A KEGG organism pathway
Organism: Nocardioides sp. LMS-CY (Prokaryotes > Bacteria > Actinomycetota > Nocardioides)
Projected from a reference pathway through KEGG orthologs, so not all of it need apply to this organism.
Only part of this genome's gene assignments is listed here.

[Reaction sequence 1 (genes listed for only part of it)]
1. Putrescine => N-Acetylputrescine. Reaction R01156.
2. N-Acetylputrescine => N4-Acetylaminobutanal. N-Acetylputrescine + H2O + Oxygen <=> N4-Acetylaminobutanal + Ammonia + Hydrogen peroxide (R04025, EC 1.4.3.4). Catalysed by monoamine oxidase: KM427_05690.
3. N4-Acetylaminobutanal => 4-Acetamidobutanoate. N4-Acetylaminobutanal + NAD+ + H2O <=> 4-Acetamidobutanoate + NADH + H+ (R05050, EC 1.2.1.3). Catalysed by aldehyde dehydrogenase (NAD+): KM427_07545.
4. 4-Acetamidobutanoate => 4-Aminobutanoate. Reaction R01987.

[Further reactions]
  L-Ornithine <=> L-Glutamate 5-semialdehyde. L-Ornithine + 2-Oxoglutarate <=> L-Glutamate 5-semialdehyde + L-Glutamate (R00667, EC 2.6.1.13). Catalysed by ornithine--oxo-acid transaminase: rocD (KM427_13195).
  L-Glutamate 5-semialdehyde => L-Glutamate. L-Glutamate 5-semialdehyde + NADP+ + H2O <=> L-Glutamate + NADPH + H+ (R13148, EC 1.2.1.88). Catalysed by 1-pyrroline-5-carboxylate dehydrogenase: pruA (KM427_05725), pruA (KM427_07305).
  4-Guanidinobutanamide => 4-Guanidinobutanoate. 4-Guanidinobutanamide + H2O <=> 4-Guanidinobutanoate + Ammonia (R03180, EC 3.5.1.4). Catalysed by amidase: KM427_04595.
  4-Aminobutyraldehyde => 4-Aminobutanoate. 4-Aminobutyraldehyde + NADP+ + H2O <=> 4-Aminobutanoate + NADPH + H+ (R01986, EC 1.2.1.3). Catalysed by aldehyde dehydrogenase (NAD+): KM427_07545.
  4-Aminobutyraldehyde => 4-Aminobutanoate. 4-Aminobutyraldehyde + NAD+ + H2O <=> 4-Aminobutanoate + NADH + H+ (R02549, EC 1.2.1.3). Catalysed by aldehyde dehydrogenase (NAD+): KM427_07545.
  L-Glutamate 5-semialdehyde => L-Glutamate. L-Glutamate 5-semialdehyde + NAD+ + H2O <=> L-Glutamate + NADH + H+ (R00245, EC 1.2.1.88). Catalysed by 1-pyrroline-5-carboxylate dehydrogenase: pruA.
  (S)-1-Pyrroline-5-carboxylate => L-Glutamate. (S)-1-Pyrroline-5-carboxylate + NAD+ + 2 H2O <=> L-Glutamate + NADH + H+ (R00707, EC 1.2.1.88). Catalysed by 1-pyrroline-5-carboxylate dehydrogenase: pruA.
  L-4-Hydroxyglutamate semialdehyde => L-erythro-4-Hydroxyglutamate. L-erythro-4-Hydroxyglutamate + NADH + H+ <=> L-4-Hydroxyglutamate semialdehyde + NAD+ + H2O (R05051, EC 1.2.1.88). Catalysed by 1-pyrroline-5-carboxylate dehydrogenase: pruA.
  L-1-Pyrroline-3-hydroxy-5-carboxylate => L-erythro-4-Hydroxyglutamate. L-1-Pyrroline-3-hydroxy-5-carboxylate + NAD+ + 2 H2O <=> L-erythro-4-Hydroxyglutamate + NADH + H+ (R04444, EC 1.2.1.88). Catalysed by 1-pyrroline-5-carboxylate dehydrogenase: pruA.
  L-1-Pyrroline-3-hydroxy-5-carboxylate => L-erythro-4-Hydroxyglutamate. L-1-Pyrroline-3-hydroxy-5-carboxylate + NADP+ + 2 H2O <=> L-erythro-4-Hydroxyglutamate + NADPH + H+ (R04445, EC 1.2.1.88). Catalysed by 1-pyrroline-5-carboxylate dehydrogenase: pruA.

Name of this pathway: Arginine and proline metabolism - Nocardioides sp. LMS-CY
KEGG pathway nocl00330
Class: Metabolism > Amino acid metabolism

[Modules complete in this genome]
  Proline metabolism (M00972)
